Organism: Bos taurus
Category: Metabolic
Propagated by homology from PW042769

Description
A triglyceride (TG, triacylglycerol, TAG, or triacylglyceride) is an ester derived from glycerol and three fatty acids. Triglycerides are the main constituents of body fat in humans and other animals, as well as vegetable fat. They are also present in the blood to enable the bidirectional transference of adipose fat and blood glucose from the liver, and are a major component of human skin oils. (Wikipedia) De novo biosynthesis of triglycerides is also known as the phosphatidic acid pathway, and it is mainly associated with the liver and adipose tissue. All membrane-localized enzymes are coloured dark green in the image. First, dihydroxyacetone phosphate (or glycerone phosphate) from glycolysis is used by the cytosolic enzyme glycerol-3-phosphate dehydrogenase [NAD(+)] to synthesize sn-glycerol 3-phosphate. Second, the mitochondrial outer membrane enzyme glycerol-3-phosphate acyltransferase esterifies an acyl-group to the sn-1 position of sn-glycerol 3-phosphate to form 1-acyl-sn-glycerol 3-phosphate (lysophosphatidic acid or LPA). The next three steps are localized to the endoplasmic reticulum membrane. The enzyme 1-acyl-sn-glycerol-3-phosphate acyltransferase converts LPA into phosphatidic acid (1,2-diacyl-sn-glycerol 3-phosphate) by esterifying an acyl-group to the sn-2 position of the glycerol backbone. Next, magnesium-dependent phosphatidate phosphatase catalyzes the conversion of phosphatidic acid into diacylglycerol. Last, the enzyme diacylglycerol O-acyltransferase synthesizes triacylglycerol from diacylglycerol and a fatty acyl-CoA.

Proteins
Glycerol-3-phosphate dehydrogenase [NAD(+)], cytoplasmic (GPD1, Q5EA88)

Metabolites
Coenzyme A; DG(i-22:0/20:0/0:0); Dihydroxyacetone phosphate; Eicosanoyl-CoA; Glycerol 3-phosphate; Hydrogen Ion; Isodocosanoyl-CoA; Isononadecanoyl-CoA; LysoPA(i-22:0/0:0); NAD; NADH; PA(i-22:0/20:0); Phosphate; TG(i-22:0/20:0/i-19:0); Water

Reactions among these elements
1. Dihydroxyacetone phosphate + NADH => Glycerol 3-phosphate + NAD; enzyme: Glycerol-3-phosphate dehydrogenase [NAD(+)], cytoplasmic (GPD1)
2. Isodocosanoyl-CoA + Glycerol 3-phosphate => Coenzyme A + LysoPA(i-22:0/0:0); enzyme: Glycerol-3-phosphate acyltransferase (GNPAT)
3. LysoPA(i-22:0/0:0) + Eicosanoyl-CoA => Coenzyme A + PA(i-22:0/20:0); enzyme: 1-Acyl-sn-glycerol-3-phosphate acyltransferase
4. PA(i-22:0/20:0) + Water => DG(i-22:0/20:0/0:0) + Phosphate; enzyme: Phosphatidate phosphatase
5. DG(i-22:0/20:0/0:0) + Isononadecanoyl-CoA => TG(i-22:0/20:0/i-19:0) + Coenzyme A; enzyme: Diacylglycerol O-acyltransferase

Pathway: De Novo Triacylglycerol Biosynthesis TG(i-22:0/20:0/i-19:0) (PW166889)